The Consensus Genome-Scale Metabolic Model of Yeast (hongzhonglu/digital_cell_course): Glyoxylate and dicarboxylate metabolism
Organism: Saccharomyces cerevisiae S288C
6 reactions and 2 genes.

1. catalase (r_0255), EC 1.11.1.6
   2 hydrogen peroxide => 2 H2O + oxygen  (cytoplasm)
   Genes: CTT1 [YGR088W]
   Evidence: PMID 3536508
   Note: KEGG ID curated (PR #220)

2. oxalate:CoA ligase (AMP-forming) (r_4164), EC 6.-.-.-
   ATP + CoA + Oxalate <=> AMP + diphosphate + Oxalyl-CoA  (peroxisome)
   Genes: PCS60 [YBR222C]
   Note: added after new annotation (PR #142)

3. 2-phosphoglycolate phosphohydrolase (r_4350), EC 3.1.3.18
   H2O + 2-phosphoglycolate => phosphate + glycolate  (cytoplasm)
   Note: added after the Biolog update (PR #149); rhea:14369;2-phosphoglycolate_P Source

4. 3-oxalomalate glyoxylate-lyase (oxaloacetate-forming) (r_4410), EC 4.1.3.13
   3-oxalomalate(3-) <=> glyoxylate + oxaloacetate  (cytoplasm)
   Note: added after the Biolog update (PR #149); rhea:22032;3-oxalomalate(3-)_C Source

5. seed:rxn00681 (r_4571)
   CoA + H+ + 2-hydroxyglutarate <=> glyoxylate + H2O + propionyl-CoA  (cytoplasm)
   Note: metabolites observed in metabolomics data (PR #156) | model.S(400,3932) curated (PR #222) | model.S(601,3932) curated (PR #222) | model.S(610,3932) curated (PR #222)

6. malate/beta-methylmalate synthase (r_4582), EC 2.3.3.-
   glyoxylate + H2O + propionyl-CoA => CoA + H+ + (2R,3S)-3-methylmalate  (cytoplasm)
   Note: metabolites observed in metabolomics data (PR #156)

Genes: CTT1, PCS60